Path2Models BMID000000141161: Porphyrin and chlorophyll metabolism
Organism: Ehrlichia chaffeensis (strain Arkansas)
12 reactions and 11 genes.
The model assigns no subsystems; reactions are grouped by the KEGG pathway of their KEGG reaction, so a group may be only a fragment of its pathway. Arrows are two-way because the pipeline did not curate directions.

1. succinyl-CoA:glycine C-succinyltransferase (decarboxylating) (MNXR628_i), EC 2.3.1.37
   H(+) + glycine + succinyl-CoA(5-) <=> CoA + CO(2) + 5-aminolevulinate  (intracellular)
   Genes: ECH_0092

2. 5-aminolevulinate hydro-lyase (adding 5-aminolevulinate and cyclizing; porphobilinogen-forming) (MNXR4380_i), EC 4.2.1.24
   H(+) + 2 H2O + porphobilinogen(1-) <=> 2 5-aminolevulinate  (intracellular)
   Genes: ECH_0821

3. Coproporphyrinogen:oxygen oxidoreductase(decarboxylating) (MNXR1272_i), EC 1.3.3.3
   2 H(+) + dioxygen + coproporphyrinogen III(4-) <=> 2 CO(2) + 2 H2O + protoporphyrinogen(2-)  (intracellular)
   Genes: ECH_0591

4. Uroporphyrinogen-III carboxy-lyase (MNXR5288_i), EC 4.1.1.37
   4 H(+) + uroporphyrinogen III(8-) <=> 4 CO(2) + coproporphyrinogen III(4-)  (intracellular)
   Genes: ECH_0030

5. Uroporphyrinogen I carboxy-lyase (MNXR5289_i), EC 4.1.1.37
   4 H(+) + uroporphyrinogen I <=> 4 CO(2) + coproporphyrinogen I  (intracellular)
   Genes: ECH_0030

6. coproporphyrinogen-III:S-adenosyl-L-methionine oxidoreductase(decarboxylating) (MNXR1273_i), EC 1.3.99.22
   2 CO(2) + 2 5'-deoxyadenosine + protoporphyrinogen(2-) + 2 L-methionine zwitterion <=> 2 S-adenosyl-L-methionine + coproporphyrinogen III(4-)  (intracellular)
   Genes: ECH_0591

7. protoheme IX farnesyltransferase (MNXR55622_i), EC 2.5.1.-
   H2O + heme b + Farnesyl diphosphate <=> diphosphate(3-) + ferroheme o  (intracellular)
   Genes: ECH_1004

8. R07412 (MNXR2936_i)
   ferroheme o <=> heme a  (intracellular)
   Genes: ECH_0294

9. L-glutamate:tRNA(Glu) ligase (AMP-forming) (MNXR48752_i), EC 6.1.1.17, 6.1.1.24
   ATP + L-glutamate + tRNA(Glu) <=> diphosphate(3-) + AMP + L-glutamyl-tRNA(Glu)  (intracellular)
   Genes: ECH_0208 or ECH_0605

10. protoheme ferro-lyase (protoporphyrin-forming) (MNXR55401_i), EC 4.99.1.1
   2 H(+) + heme b <=> Fe(2+) + Protoporphyrin  (intracellular)
   Genes: ECH_0395

11. Hydroxymethylbilane hydro-lyase(cyclizing) (MNXR5287_i), EC 4.2.1.75
   H2O + uroporphyrinogen III(8-) <=> preuroporphyrinogen(8-)  (intracellular)
   Genes: ECH_0480

12. porphobilinogen:(4-[2-carboxyethyl]-3-[carboxymethyl]pyrrol-2-yl)methyltransferase (hydrolysing) (MNXR2980_i), EC 2.5.1.61, 4.2.1.24, 4.3.1.8
   H2O + 4 porphobilinogen(1-) <=> 4 NH4(+) + preuroporphyrinogen(8-)  (intracellular)
   Genes: ECH_0701